Pathway: Glycerolipid metabolism - Stutzerimonas stutzeri A1501
KEGG pathway psa00561
Organism: Stutzerimonas stutzeri A1501 (Prokaryotes > Bacteria > other Gammaproteobacteria > Stutzerimonas)
Projected from a reference pathway through KEGG orthologs, so not all of it need apply to this organism.
Class: Metabolism > Lipid metabolism

[Acylglycerol degradation (module M00098, partly present)]
(1) Triacylglycerol => 1,2-Diacyl-sn-glycerol. Triacylglycerol + H2O <=> 1,2-Diacyl-sn-glycerol + Fatty acid (R02250, EC 3.1.1.3). Catalysed by triacylglycerol lipase: lipC (PST_2016).
(2) 1,2-Diacyl-sn-glycerol => 1-Acylglycerol. 1,2-Diacyl-sn-glycerol + H2O <=> 1-Acylglycerol + Fatty acid (R02687, EC 3.1.1.3). Catalysed by triacylglycerol lipase: lipC.
(3) 1-Acylglycerol => Glycerol. Reaction R01351. No gene is listed for this step.

[Further reactions]
  sn-Glycerol 3-phosphate => 1-Acyl-sn-glycerol 3-phosphate. sn-Glycerol 3-phosphate + Acyl-CoA <=> 1-Acyl-sn-glycerol 3-phosphate + CoA (R00851, EC 2.3.1.15). Catalysed by glycerol-3-phosphate O-acyltransferase: plsB (PST_2703).
  1-Acyl-sn-glycerol 3-phosphate => Phosphatidate. Phosphatidate + CoA <=> 1-Acyl-sn-glycerol 3-phosphate + Acyl-CoA (R02241, EC 2.3.1.51). Catalysed by 1-acyl-sn-glycerol-3-phosphate acyltransferase: PST_0007.
  Glycerol => sn-Glycerol 3-phosphate. ATP + Glycerol <=> ADP + sn-Glycerol 3-phosphate (R00847, EC 2.7.1.30). Catalysed by glycerol kinase: glpK (PST_1603).
  Acyl phosphate + sn-Glycerol 3-phosphate => 1-Acyl-sn-glycerol 3-phosphate. Acyl phosphate + sn-Glycerol 3-phosphate <=> 1-Acyl-sn-glycerol 3-phosphate + Orthophosphate (R12241, EC 2.3.1.275). Catalysed by acyl phosphate:glycerol-3-phosphate acyltransferase: PST_0716.
  1,2-Diacyl-sn-glycerol => Phosphatidate. ATP + 1,2-Diacyl-sn-glycerol <=> ADP + Phosphatidate (R02240, EC 2.7.1.107). Catalysed by diacylglycerol kinase (ATP): PST_0285, PST_0917.
  D-Glycerate => 2-Phospho-D-glycerate. D-Glycerate + ATP <=> 2-Phospho-D-glycerate + ADP (R08572, EC 2.7.1.165). Catalysed by glycerate 2-kinase: PST_3117.
  Glycerol <=> D-Glyceraldehyde. Glycerol + NADP+ <=> D-Glyceraldehyde + NADPH + H+ (R01041, EC 1.1.1.2). Catalysed by alcohol dehydrogenase (NADP+): PST_3017.
  Acyl-[acyl-carrier protein] => Acyl phosphate. Acyl-[acyl-carrier protein] + Orthophosphate <=> Acyl phosphate + Acyl-carrier protein (R12240, EC 2.3.1.274). Catalysed by phosphate acyltransferase: plsX (PST_2624).
